Cardiolipin Biosynthesis CL(20:3(11Z,14Z,17Z)/18:4(6Z,9Z,12Z,15Z)/22:6(4Z,7Z,10Z,13Z,16Z,19Z)/18:4(6Z,9Z,12Z,15Z)) (SMP0244253)

Organism: Homo sapiens
Category: Metabolite Pathway / Metabolic

Description
Cardiolipin (CL) is an important component of the inner mitochondrial membrane where it constitutes about 20% of the total lipid composition. It is essential for the optimal function of numerous enzymes that are involved in mitochondrial energy metabolism (Wikipedia). Cardiolipin biosynthesis occurs mainly in the mitochondria, but there also exists an alternative synthesis route for CDP-diacylglycerol that takes place in the endoplasmic reticulum. This second route may supplement this pathway. All membrane-localized enzymes are coloured dark green in the image. First, dihydroxyacetone phosphate (or glycerone phosphate) from glycolysis is used by the cytosolic enzyme glycerol-3-phosphate dehydrogenase [NAD(+)] to synthesize sn-glycerol 3-phosphate. Second, the mitochondrial outer membrane enzyme glycerol-3-phosphate acyltransferase esterifies an acyl-group to the sn-1 position of sn-glycerol 3-phosphate to form 1-acyl-sn-glycerol 3-phosphate (lysophosphatidic acid or LPA). Third, the enzyme 1-acyl-sn-glycerol-3-phosphate acyltransferase converts LPA into phosphatidic acid (PA or 1,2-diacyl-sn-glycerol 3-phosphate) by esterifying an acyl-group to the sn-2 position of the glycerol backbone. PA is then transferred to the inner mitochondrial membrane to continue cardiolipin synthesis. Fourth, magnesium-dependent phosphatidate cytidylyltransferase catalyzes the conversion of PA into CDP-diacylglycerol. Fifth, CDP-diacylglycerol--glycerol-3-phosphate 3-phosphatidyltransferase synthesizes phosphatidylglycerophosphate (PGP). Sixth, phosphatidylglycerophosphatase and protein-tyrosine phosphatase dephosphorylates PGP to form phosphatidylglycerol (PG). Last, cardiolipin synthase catalyzes the synthesis of cardiolipin by transferring a phosphatidyl group from a second CDP-diacylglycerol to PG. It requires a divalent metal cation cofactor.

Proteins
Glycerol-3-phosphate dehydrogenase [NAD(+)], cytoplasmic (GPD1, P21695); 1-Acyl-sn-glycerol-3-phosphate acyltransferase epsilon (AGPAT5, Q9NUQ2); Phosphatidate cytidylyltransferase 2 (CDS2, O95674); CDP-diacylglycerol--glycerol-3-phosphate 3-phosphatidyltransferase, mitochondrial (PGS1, Q32NB8); Phosphatidylglycerophosphatase and protein-tyrosine phosphatase 1 (PTPMT1, Q8WUK0); Cardiolipin synthase (CRLS1, Q9UJA2); Glycerol-3-phosphate acyltransferase

Genes in the diagram
GPAM

Metabolites
Coenzyme A; Cytidine monophosphate; Cytidine triphosphate; Dihydroxyacetone phosphate; Eicosatrienoyl-CoA; Glycerol 3-phosphate; Hydrogen Ion; NAD; NADH; PG(16:0/16:0); Phosphate; Pyrophosphate; Stearidonoyl-CoA; Water

Reactions among these elements
1. Dihydroxyacetone phosphate + NADH => Glycerol 3-phosphate + NAD; catalyst: Glycerol-3-phosphate dehydrogenase [NAD(+)], cytoplasmic (GPD1)

References
PMID 16678169, PMID 21173190, PMID 22409430, PMID 18238778, PMID 16460752, PMID 24549054, PMID 7772607, PMID 14702039, PMID 17974005